# Methane metabolism - Helicobacter pylori B38
KEGG pathway hpb00680
Organism: Helicobacter pylori B38 (Prokaryotes > Bacteria > Campylobacterota > Helicobacter)
Projected from a reference pathway through KEGG orthologs, so not all of it need apply to this organism.
Only part of this genome's gene assignments is listed here.
Class: Metabolism > Energy metabolism

Serine biosynthesis, glycerate-3P => serine (module M00020, partly present):
(1) 3-Phospho-D-glycerate => 3-Phosphonooxypyruvate. 3-Phospho-D-glycerate + NAD+ <=> 3-Phosphonooxypyruvate + NADH + H+ (R01513, EC 1.1.1.95). Catalysed by D-3-phosphoglycerate dehydrogenase / 2-oxoglutarate reductase: serA (HELPY_1028).
(2) 3-Phosphonooxypyruvate => O-Phospho-L-serine. Reaction R04173.
(3) O-Phospho-L-serine => L-Serine. O-Phospho-L-serine + H2O <=> L-Serine + Orthophosphate (R00582, EC 3.1.3.3). Catalysed by phosphoserine phosphatase: serB (HELPY_0719).

Formaldehyde assimilation, xylulose monophosphate pathway (module M00344, partly present):
(1) Formaldehyde => Glycerone. Reaction R01440.
(2) Glycerone => Glycerone phosphate. Reaction R01011.
(3) Glycerone phosphate <=> D-Fructose 1,6-bisphosphate. D-Fructose 1,6-bisphosphate <=> Glycerone phosphate + D-Glyceraldehyde 3-phosphate (R01068, EC 4.1.2.13). Catalysed by fructose-bisphosphate aldolase, class II: fba (HELPY_0180).
(4) D-Fructose 1,6-bisphosphate => D-Fructose 6-phosphate. D-Fructose 1,6-bisphosphate + H2O <=> D-Fructose 6-phosphate + Orthophosphate (R00762, EC 3.1.3.11). Catalysed by fructose-1,6-bisphosphatase I: fbp (HELPY_1537).

Further reactions:
- Glycine => L-Serine. 5,10-Methylenetetrahydrofolate + Glycine + H2O <=> Tetrahydrofolate + L-Serine (R00945, EC 2.1.2.1). Catalysed by glycine hydroxymethyltransferase: glyA (HELPY_0187).
- 2-Phospho-D-glycerate <=> Phosphoenolpyruvate. 2-Phospho-D-glycerate <=> Phosphoenolpyruvate + H2O (R00658, EC 4.2.1.11). Catalysed by enolase 1/2/3: eno (HELPY_0158).
- Acetyl phosphate <=> Acetyl-CoA. Acetyl-CoA + Orthophosphate <=> CoA + Acetyl phosphate (R00230, EC 2.3.1.8). Catalysed by phosphate acetyltransferase: pta (HELPY_0889).
- Acetate <=> Acetyl-CoA. ATP + Acetate + CoA <=> AMP + Diphosphate + Acetyl-CoA (R00235, EC 6.2.1.1). Catalysed by acetyl-CoA synthetase: acs (HELPY_0405).
- L-Serine => 5,10-Methylenetetrahydromethanopterin. L-Serine + 5,6,7,8-Tetrahydromethanopterin <=> 5,10-Methylenetetrahydromethanopterin + Glycine + H2O (R09099, EC 2.1.2.1). Catalysed by glycine hydroxymethyltransferase: glyA.
- 2-Phospho-D-glycerate <=> 3-Phospho-D-glycerate (R01518, EC 5.4.2.12). Catalysed by 2,3-bisphosphoglycerate-independent phosphoglycerate mutase: gpmI (HELPY_0961).
- Acetyl-CoA => Pyruvate. 2 Reduced ferredoxin + Acetyl-CoA + CO2 + 2 H+ <=> 2 Oxidized ferredoxin + Pyruvate + CoA (R01196, EC 1.2.7.1). Catalysed by pyruvate ferredoxin oxidoreductase alpha subunit: porA (HELPY_1079); pyruvate ferredoxin oxidoreductase beta subunit: porB (HELPY_1081); pyruvate ferredoxin oxidoreductase delta subunit: porD (HELPY_1078); pyruvate ferredoxin oxidoreductase gamma subunit: porG (HELPY_1077).
- Pyruvate => Phosphoenolpyruvate. ATP + Pyruvate + H2O <=> AMP + Phosphoenolpyruvate + Orthophosphate (R00199, EC 2.7.9.2). Catalysed by pyruvate, water dikinase: pps (HELPY_0120).
- Trimethylamine N-oxide => Trimethylamine. Trimethylamine + 2 Ferricytochrome c + H2O <=> Trimethylamine N-oxide + 2 Ferrocytochrome c + 2 H+ (R02560, EC 1.7.2.3). Catalysed by trimethylamine-N-oxide reductase (cytochrome c): bisC (HELPY_1018).
